D-alanine metabolism in Homo sapiens
Subsystem of Homo sapiens (draeger-lab/SBTabEditor), a genome-scale metabolic model of Homo sapiens. It holds 3 reactions and 3 genes.

1. D-Alanine transport to perixosome
   D-Alanine [cytosol] → D-Alanine [peroxisome/glyoxysome]

2. D-Alanine Oxidase (x), EC 1.4.3.19, 1.4.3.3
   D-Alanine + H2O + O2 → Hydrogen peroxide + Ammonium + Pyruvate  (peroxisome/glyoxysome)
   Genes: DAO

3. Pyruvate peroxisomal transport via proton symport
   H+ [cytosol] + Pyruvate [cytosol] ⇌ H+ [peroxisome/glyoxysome] + Pyruvate [peroxisome/glyoxysome]
   Genes: SLC16A1 or SLC16A7